filtered-Reactions.tbl (DriesClose/Validation-PaRMMoSaHN): glucosinolate biosynthesis from hexahomomethionine
Organism: an organism or community that the file does not name
7 reactions and 2 genes.

reaction | equation | compartment | EC | gene rule | PMID
rxn00566_c0: L-Cysteine hydrogen-sulfide-lyase (deaminating; pyruvate-forming) | H2O + L-Cysteine -> Pyruvate + H+ + NH3 + H2S | cytosol | 4.4.1.1, 4.2.1.15 | BPNJPA_09045 or BPNJPA_14750 | -
rxn01735_c0: L-Cystine L-Cysteine-lyase (deaminating) | H2O + L-Cystine <-> Pyruvate + NH3 + Thiocysteine | cytosol | 4.4.1.1, 4.2.1.15 | BPNJPA_09045 or BPNJPA_14750 | -
rxn00950_c0: Cystathionine L-homocysteine-lyase (deaminating) | H2O + Cystathionine -> Pyruvate + NH3 + Homocysteine | cytosol | 4.4.1.13, 4.4.1.6, 4.4.1.8 | BPNJPA_14750 | -
rxn03379_c0: Selenocystathionine L-homocysteine-lyase (deaminating) | H2O + Selenocystathionine -> Pyruvate + NH3 + Selenohomocysteine | cytosol | 4.4.1.13, 4.4.1.6, 4.4.1.8 | BPNJPA_14750 | -
rxn06282_c0: S-Alkyl-L-cysteine alkylthiol-lyase (deaminating) | H+ + H2O + S-Alkyl-L-cysteine -> Pyruvate + NH3 + Alkyl thiol | cytosol | 4.4.1.13, 4.4.1.6, 4.4.1.8 | BPNJPA_14750 | -
rxn06404_c0: RS-CH2-CH(NH3+)COO- thiol-lyase (deaminating) | H+ + H2O + S-Aryl-L-cysteine -> Pyruvate + NH3 + RSH | cytosol | 4.4.1.13, 4.4.1.6, 4.4.1.8 | BPNJPA_14750 | -
rxn15166_c0: L-cystathionine L-homocysteine-lyase (deaminating; pyruvate-forming) | H2O + (2R)-2-azaniumyl-4-{[(2R)-2-azaniumyl-2-carboxylatoethyl]sulfanyl}butanoate -> Pyruvate + NH3 + Homocysteine | cytosol | 4.4.1.13, 4.4.1.6, 4.4.1.8 | BPNJPA_14750 | -

Genes: BPNJPA_09045, BPNJPA_14750